One subsystem of AGORA2 Enterococcus faecalis B2670, a genome-scale metabolic model of Enterococcus faecalis B2670, version 2.01: 4 reactions and 5 genes.

reaction | equation | compartment | EC | gene rule | PMID
Dimethylallyltranstransferase | Dimethylallyl diphosphate + Isopentenyl diphosphate => Geranyl diphosphate + Diphosphate | cytosol | 2.5.1.1 | SOG_RS07410 and unknown genes | -
Geranyltranstransferase | Geranyl diphosphate + Isopentenyl diphosphate => Farnesyl diphosphate + Diphosphate | cytosol | 2.5.1.10 | unknown genes and SOG_RS07410 and unknown gene | -
Farnesyltranstransferase | Farnesyl diphosphate + Isopentenyl diphosphate => 2-trans,6-trans,10-trans-geranylgeranyl diphosphate(3-) + Diphosphate | cytosol | 2.5.1.29 | (SOG_RS12660 or SOG_RS18245) or SOG_RS18240 | -
Farnesyltranstransferase (Trans, Trans, Cis-Geranylgeranyl Diphosphate-Generating) | Farnesyl diphosphate + Isopentenyl diphosphate => Diphosphate + trans,trans,cis-Geranylgeranyl diphosphate | cytosol | 2.5.1.- | SOG_RS14515 | -

Subsystem: Cholesterol metabolism